# Terpenoid backbone biosynthesis - Brachybacterium sp. NBEC-018
KEGG pathway brha00900
Organism: Brachybacterium sp. NBEC-018 (Prokaryotes > Bacteria > Actinomycetota > Brachybacterium)
The steps and any description are KEGG's general ones. This genome's genes are matched to them by orthology.
Only part of this genome's gene assignments is listed here.
Class: Metabolism > Metabolism of terpenoids and polyketides

C5 isoprenoid biosynthesis, non-mevalonate pathway (module M00096, complete in this genome)
Step 1: D-Glyceraldehyde 3-phosphate + Pyruvate <=> 1-Deoxy-D-xylulose 5-phosphate. Reaction R05636.
Step 2: 1-Deoxy-D-xylulose 5-phosphate => 2-C-Methyl-D-erythritol 4-phosphate. 2-C-Methyl-D-erythritol 4-phosphate + NADP+ <=> 1-Deoxy-D-xylulose 5-phosphate + NADPH + H+ (R05688, EC 1.1.1.267). Catalysed by 1-deoxy-D-xylulose-5-phosphate reductoisomerase: dxr (NLU66_14970).
Step 3: 2-C-Methyl-D-erythritol 4-phosphate => 4-(Cytidine 5'-diphospho)-2-C-methyl-D-erythritol. Reaction R05633.
Step 4: 4-(Cytidine 5'-diphospho)-2-C-methyl-D-erythritol => 2-Phospho-4-(cytidine 5'-diphospho)-2-C-methyl-D-erythritol. Reaction R05634.
Step 5: 2-Phospho-4-(cytidine 5'-diphospho)-2-C-methyl-D-erythritol => 2-C-Methyl-D-erythritol 2,4-cyclodiphosphate. 2-Phospho-4-(cytidine 5'-diphospho)-2-C-methyl-D-erythritol <=> 2-C-Methyl-D-erythritol 2,4-cyclodiphosphate + CMP (R05637, EC 4.6.1.12). Catalysed by 2-C-methyl-D-erythritol 2,4-cyclodiphosphate synthase: ispF (NLU66_15545).
Step 6: 2-C-Methyl-D-erythritol 2,4-cyclodiphosphate => 1-Hydroxy-2-methyl-2-butenyl 4-diphosphate. 2-C-Methyl-D-erythritol 2,4-cyclodiphosphate + 2 Reduced ferredoxin <=> 1-Hydroxy-2-methyl-2-butenyl 4-diphosphate + H2O + 2 Oxidized ferredoxin (R08689, EC 1.17.7.1). Catalysed by (E)-4-hydroxy-3-methylbut-2-enyl-diphosphate synthase: ispG (NLU66_14960). Alternatively: 1-Hydroxy-2-methyl-2-butenyl 4-diphosphate + H2O + Oxidized flavodoxin <=> 2-C-Methyl-D-erythritol 2,4-cyclodiphosphate + Reduced flavodoxin (R10859, EC 1.17.7.3). Catalysed by (E)-4-hydroxy-3-methylbut-2-enyl-diphosphate synthase: ispG.
Step 7: 1-Hydroxy-2-methyl-2-butenyl 4-diphosphate => Isopentenyl diphosphate. Reaction R05884.
Step 8: Isopentenyl diphosphate <=> Dimethylallyl diphosphate (R01123, EC 5.3.3.2). Catalysed by isopentenyl-diphosphate Delta-isomerase: idi (NLU66_00705).

Further reactions
- Acetyl-CoA <=> Acetoacetyl-CoA. 2 Acetyl-CoA <=> CoA + Acetoacetyl-CoA (R00238, EC 2.3.1.9). Catalysed by acetyl-CoA C-acetyltransferase: NLU66_01840, NLU66_07900.

Modules complete in this genome
- C5 isoprenoid biosynthesis, non-mevalonate pathway (M00096)
